glucosinolate biosynthesis from dihomomethionine in an organism or community that the file does not name
Subsystem of B_producta (DriesClose/Validation-PaRMMoSaHN), a genome-scale metabolic model of an organism or community that the file does not name. It holds 7 reactions and 2 genes.

reaction | equation | compartment | EC | gene rule | PMID
L-Cysteine hydrogen-sulfide-lyase (deaminating; pyruvate-forming) | H2O + L-Cysteine -> H+ + Pyruvate + NH3 + H2S | cytosol | 4.4.1.1, 4.2.1.15 | OCPOBL_12685 or OCPOBL_19715 | -
L-Cystine L-Cysteine-lyase (deaminating) | H2O + L-Cystine <-> Pyruvate + NH3 + Thiocysteine | cytosol | 4.4.1.1, 4.2.1.15 | OCPOBL_12685 or OCPOBL_19715 | -
Cystathionine L-homocysteine-lyase (deaminating) | H2O + Cystathionine -> Pyruvate + NH3 + Homocysteine | cytosol | 4.4.1.13, 4.4.1.6, 4.4.1.8 | OCPOBL_12685 | -
Selenocystathionine L-homocysteine-lyase (deaminating) | H2O + Selenocystathionine -> Pyruvate + NH3 + Selenohomocysteine | cytosol | 4.4.1.13, 4.4.1.6, 4.4.1.8 | OCPOBL_12685 | -
S-Alkyl-L-cysteine alkylthiol-lyase (deaminating) | H2O + H+ + S-Alkyl-L-cysteine -> Pyruvate + NH3 + Alkyl thiol | cytosol | 4.4.1.13, 4.4.1.6, 4.4.1.8 | OCPOBL_12685 | -
RS-CH2-CH(NH3+)COO- thiol-lyase (deaminating) | H2O + H+ + S-Aryl-L-cysteine -> Pyruvate + NH3 + RSH | cytosol | 4.4.1.13, 4.4.1.6, 4.4.1.8 | OCPOBL_12685 | -
L-cystathionine L-homocysteine-lyase (deaminating; pyruvate-forming) | H2O + (2R)-2-azaniumyl-4-{[(2R)-2-azaniumyl-2-carboxylatoethyl]sulfanyl}butanoate -> Pyruvate + NH3 + Homocysteine | cytosol | 4.4.1.13, 4.4.1.6, 4.4.1.8 | OCPOBL_12685 | -

Genes: OCPOBL_12685, OCPOBL_19715